Listeria_monocytogenes_serotype_7_SLCC_2482 (opencobra/cobratoolbox): Methionine and cysteine metabolism
Organism: Listeria monocytogenes serotype 7
19 reactions and 15 genes.

1. Methyltransferase (5MTHCYST)
   5 Methyltetrahydropteroyltri L glutamate + S-Adenosyl-L-homocysteine + H+ ⇌ S-Adenosyl-L-methionine + Tetrahydropteroyltri L glutamate  (cytosol)
   Genes: 863767.5.peg.1748

2. S-adenosylhomocysteine nucleosidase reversible (AHCYSNS_r), EC 3.2.2.9
   S-Adenosyl-L-homocysteine + H2O ⇌ Adenine + S-Ribosyl-L-homocysteine  (cytosol)
   Genes: 863767.5.peg.1554 and 863767.5.peg.1554

3. S-ribosylhomocysteine cleavage enzyme (RHCCE), EC 4.4.1.21
   S-Ribosyl-L-homocysteine → 4,5-dihydroxy-2,3-pentanedione + L-homocysteine  (cytosol)
   Genes: 863767.5.peg.1344

4. O-Acetyl-L-homoserine acetate-lyase (AHSERL3)
   O-Acetyl-L-homoserine + Reduced thioredoxin + thiosulfate(2-) ⇌ acetate + H+ + L-homocysteine + Sulfite + Oxidized thioredoxin  (cytosol)
   Genes: 863767.5.peg.1747 or 863767.5.peg.602

5. cysteine synthase (Thiosulfate) (CYSS3r)
   O-Acetyl-L-serine + Reduced thioredoxin + thiosulfate(2-) ⇌ acetate + L-cysteine + H+ + Sulfite + Oxidized thioredoxin  (cytosol)
   Genes: 863767.5.peg.225

6. Cysteine Desulfhydrase (CYSDS), EC 4.4.1.1, 4.4.1.28, 4.4.1.8
   L-cysteine + H2O → Hydrogen sulfide + Ammonium + pyruvate  (cytosol)
   Genes: 863767.5.peg.1746

7. O-acetylhomoserine (thiol)-lyase (AHSERL2), EC 2.5.1.49
   O-Acetyl-L-homoserine + Hydrogen sulfide → acetate + H+ + L-homocysteine  (cytosol)
   Genes: 863767.5.peg.1747 or 863767.5.peg.602

8. 5 methyltetrahydropteroyltriglutamate homocysteine S methyltransferase (MTHPTGHM)
   5 Methyltetrahydropteroyltri L glutamate + L-homocysteine → L-methionine + Tetrahydropteroyltri L glutamate  (cytosol)
   Genes: 863767.5.peg.1748 or 863767.5.peg.891

9. Methionine Adenosyltransferase (METAT), EC 2.5.1.6
   ATP + H2O + L-methionine → S-Adenosyl-L-methionine + phosphate + Diphosphate  (cytosol)
   Genes: 863767.5.peg.1730

10. cysteine synthase (CYSS), EC 2.5.1.47, 2.5.1.65
   O-Acetyl-L-serine + Hydrogen sulfide → acetate + L-cysteine + H+  (cytosol)
   Genes: 863767.5.peg.225

11. O-Acetyl-L-homoserine succinate-lyase (adding cysteine) (METB1), EC 2.5.1.48
   O-Acetyl-L-homoserine + L-cysteine → acetate + L-cystathionine + H+  (cytosol)
   Genes: 863767.5.peg.1747

12. cystathionine b-lyase (CYSTL), EC 4.4.1.8
   L-cystathionine + H2O → L-homocysteine + Ammonium + pyruvate  (cytosol)
   Genes: 863767.5.peg.1746

13. O-succinylhomoserine lyase reversible (SHSL1r)
   L-cysteine + O-Succinyl-L-homoserine ⇌ L-cystathionine + H+ + Succinate  (cytosol)
   Genes: 863767.5.peg.1747

14. O-succinylhomoserine lyase (elimination), reversible (SHSL4r), EC 2.5.1.48, 4.2.99.9, 4.3.1
   H2O + O-Succinyl-L-homoserine ⇌ 2-Oxobutanoate + H+ + Ammonium + Succinate  (cytosol)
   Genes: 863767.5.peg.1747

15. O-succinylhomoserine lyase (H2S), irreversible (SHSL2), EC 2.5.1.-, 2.5.1.48
   Hydrogen sulfide + O-Succinyl-L-homoserine → H+ + L-homocysteine + Succinate  (cytosol)
   Genes: 863767.5.peg.1747

16. homoserine O-trans-acetylase (HSERTA), EC 2.3.1.31
   Acetyl-CoA + L-homoserine ⇌ O-Acetyl-L-homoserine + CoA  (cytosol)
   Genes: 863767.5.peg.601

17. Serine acetyltransferase (EC 2.3.1.30) (SERATi)
   Acetyl-CoA + L-serine → O-Acetyl-L-serine + CoA  (cytosol)
   Genes: 863767.5.peg.1065 or 863767.5.peg.240

18. 2-keto-4-methylthiobutyrate transamination (UNK3), EC 2.6.1.5, 2.6.1.57
   2-keto-4-methylthiobutyrate + L-glutamate(1-) → 2-Oxoglutarate + L-methionine  (cytosol)
   Genes: 863767.5.peg.293

19. L-Serine Ammonia-Lyase Ec:4.3.1.17 (r0060)
   L-serine → Ammonium + pyruvate  (cytosol)
   Genes: 863767.5.peg.1878 and 863767.5.peg.1879

Genes: 863767.5.peg.1748, 863767.5.peg.1554, 863767.5.peg.1747, 863767.5.peg.602, 863767.5.peg.1746, 863767.5.peg.225, 863767.5.peg.601, 863767.5.peg.1730, 863767.5.peg.891, 863767.5.peg.1344, 863767.5.peg.1065, 863767.5.peg.240, 863767.5.peg.293, 863767.5.peg.1878, 863767.5.peg.1879